One subsystem of bacIII-FNE-F8_SEED_model (celawson87/reverseEcology), a genome-scale metabolic model of an organism or community that the file does not name: 20 reactions and 20 genes.
The model file names no subsystems; reactions are grouped by the subsystem or pathway that their identifiers have in BiGG, VMH, KEGG or MetaCyc, so a group may be only a fragment of its pathway.

1. L-Arginine carboxy-lyase, EC 4.1.1.19
   H+ + L-Arginine → CO2 + Agmatine  (cytosol_0)
   Genes: bacIII-FNE-F8_CDS_9058

2. Agmatine iminohydrolase, EC 3.5.3.12
   H2O + Agmatine → NH3 + N-Carbamoylputrescine  (cytosol_0)
   Genes: bacIII-FNE-F8_CDS_7016

3. N-Carbamoylputrescine amidohydrolase, EC 3.5.1.53
   2 H+ + H2O + N-Carbamoylputrescine → Putrescine + NH3 + CO2  (cytosol_0)
   Genes: bacIII-FNE-F8_CDS_6257

4. N2-Acetyl-L-ornithine:2-oxoglutarate aminotransferase, EC 2.6.1.11
   2-Oxoglutarate + N-Acetylornithine ⇌ 2-Acetamido-5-oxopentanoate + L-Glutamate  (cytosol_0)
   Genes: bacIII-FNE-F8_CDS_8285

5. L-Ornithine:2-oxo-acid aminotransferase, EC 2.6.1.13
   Ornithine + 2-Oxoglutarate ⇌ L-Glutamate5-semialdehyde + L-Glutamate  (cytosol_0)
   Genes: bacIII-FNE-F8_CDS_8835

6. Acetyl-CoA:L-glutamate N-acetyltransferase, EC 2.3.1.1
   L-Glutamate + Acetyl-CoA → H+ + N-Acetyl-L-glutamate + CoA  (cytosol_0)
   Genes: bacIII-FNE-F8_CDS_6997 or bacIII-FNE-F8_CDS_9470

7. ATP:N-acetyl-L-glutamate 5-phosphotransferase, EC 2.7.2.8
   H+ + ATP + N-Acetyl-L-glutamate ⇌ n-acetylglutamyl-phosphate + ADP  (cytosol_0)
   Genes: bacIII-FNE-F8_CDS_8283

8. N-Acetyl-L-glutamate-5-semialdehyde:NADP+ 5-oxidoreductase, EC 1.2.1.38
   n-acetylglutamyl-phosphate + NADPH → NADP + 2-Acetamido-5-oxopentanoate + Phosphate  (cytosol_0)
   Genes: bacIII-FNE-F8_CDS_8287

9. L-Glutamate 5-semialdehyde:NAD+ oxidoreductase, EC 1.5.1.12
   L-Glutamate5-semialdehyde + H2O + NAD → 2 H+ + NADH + L-Glutamate  (cytosol_0)
   Genes: bacIII-FNE-F8_CDS_7201

10. L-glutamate 5-semialdehyde dehydratase (spontaneous)
   L-Glutamate5-semialdehyde → H+ + H2O + 1-Pyrroline-5-carboxylate  (cytosol_0)
   Genes: unknown gene

11. 4-Guanidinobutanamide amidohydrolase, EC 3.5.1.4
   H2O + 4-Guanidinobutanamide → 4-Guanidinobutanoate + NH3  (cytosol_0)
   Genes: bacIII-FNE-F8_CDS_6319

12. 1-Pyrroline-4-hydroxy-2-carboxylate aminohydrolase (decyclizing), EC 3.5.4.22
   2,5-Dioxopentanoate + NH3 → H+ + 1-Pyrroline-4-hydroxy-2-carboxylate + H2O  (cytosol_0)
   Genes: bacIII-FNE-F8_CDS_9067

13. Urea-1-carboxylate amidohydrolase, EC 3.5.1.54
   3 H+ + Allophanate + H2O → 2 NH3 + 2 CO2  (cytosol_0)
   Genes: bacIII-FNE-F8_CDS_6656 and bacIII-FNE-F8_CDS_6657

14. 4-Aminobutyraldehyde:NAD+ oxidoreductase, EC 1.2.1.3
   4-Aminobutanal + NADP + H2O → 2 H+ + GABA + NADPH  (cytosol_0)
   Genes: bacIII-FNE-F8_CDS_5856

15. L-Arginine amidinohydrolase, EC 3.5.3.1
   H2O + L-Arginine → Urea + Ornithine  (cytosol_0)
   Genes: bacIII-FNE-F8_CDS_9059

16. L-Ornithine ammonia-lyase(cyclizing), EC 4.3.1.12
   Ornithine → H+ + NH3 + L-Proline  (cytosol_0)
   Genes: bacIII-FNE-F8_CDS_8735

17. Carbamoyl-phosphate:L-ornithine carbamoyltransferase, EC 2.1.3.3
   Ornithine + Carbamoylphosphate → 2 H+ + Phosphate + Citrulline  (cytosol_0)
   Genes: bacIII-FNE-F8_CDS_8284

18. N2-Acetyl-L-ornithine amidohydrolase, EC 3.5.1.14
   H2O + N-Acetylornithine ⇌ Ornithine + Acetate  (cytosol_0)
   Genes: bacIII-FNE-F8_CDS_8282

19. trans-4-Hydroxy-L-proline 2-epimerase, EC 5.1.1.8
   trans-4-Hydroxy-L-proline ⇌ cis-4-Hydroxy-D-proline  (cytosol_0)
   Genes: bacIII-FNE-F8_CDS_9065

20. 4-aminobutanal:NAD+ 1-oxidoreductase, EC 1.2.1.3
   4-Aminobutanal + H2O + NAD → 2 H+ + NADH + GABA  (cytosol_0)
   Genes: bacIII-FNE-F8_CDS_5856

Subsystem: Arginine and proline metabolism